modelS (sulheim/iKS1317): Transport, extracellular
Organism: Streptomyces coelicolor A3(2)
83 reactions and 68 genes.
The model file names no subsystems; reactions are grouped by the subsystem or pathway that their identifiers have in BiGG, VMH, KEGG or MetaCyc, so a group may be only a fragment of its pathway.

- 4-Aminobutanoate [extracellular] + H+ [extracellular] -> 4-Aminobutanoate [cytoplasm] + H+ [cytoplasm]. 4-aminobutyrate transport in via proton symport, encoded by SC8E4.03 or SC8E4A.01.
- Acetaldehyde [extracellular] <-> Acetaldehyde [cytoplasm]. acetaldehyde reversible transport, spontaneous (no gene).
- Acetate [extracellular] + H+ [extracellular] <-> Acetate [cytoplasm] + H+ [cytoplasm]. acetate transport via proton symport, no gene assigned.
- Adenine [extracellular] + H+ [extracellular] <-> Adenine [cytoplasm] + H+ [cytoplasm]. adenine transport via proton symport (reversible), encoded by SC9G1.02 or SC9G1.04 or SCD12A.17 or SC6C5.09.
- 2-Oxoglutarate [extracellular] + H+ [extracellular] <-> 2-Oxoglutarate [cytoplasm] + H+ [cytoplasm]. 2-oxoglutarate reversible transport via symport, encoded by SC6G3.06c.
- D-Alanyl-D-alanine [extracellular] + ATP [cytoplasm] + H2O [cytoplasm] -> ADP [cytoplasm] + D-Alanyl-D-alanine [cytoplasm] + H+ [cytoplasm] + Phosphate [cytoplasm]. D-alanyl-D-alanine (DalaDala) transport via ABC system, encoded by (SCO5115 and SCO5112 and SCO5114 and SCBAC31E11.06 and SCO5113) or (SC9E12.05 and SC9E12.06 and SC9E12.03 and SC9E12.04 and SC9E12.02) or (SC9F2.04 and SC9F2.03 and SC9F2.02 and SC3C3.02c).
- L-Alanine [extracellular] + H+ [extracellular] <-> L-Alanine [cytoplasm] + H+ [cytoplasm]. L-alanine reversible transport via proton symport, encoded by SCE19A.14c.
- L-Alanine [extracellular] + Sodium [extracellular] -> L-Alanine [cytoplasm] + Sodium [cytoplasm]. L-alanine transport in via sodium symport, encoded by SC8A11.25c.
- Anthranilate [cytoplasm] -> anthranilate [extracellular]. anthranilate transport via facilitated diffusion, no gene assigned.
- L-Aspartate [extracellular] + 2 H+ [extracellular] -> L-Aspartate [cytoplasm] + 2 H+ [cytoplasm]. Aspartate transport via proton symport (2 H), encoded by SC6A11.12.
- (R)-3-Hydroxybutanoate [extracellular] + H+ [extracellular] <-> (R)-3-Hydroxybutanoate [cytoplasm] + H+ [cytoplasm]. (R)-3-Hydroxybutanoate transport via proton symport, no gene assigned.
- Biotin [extracellular] + H+ [extracellular] -> Biotin [cytoplasm] + H+ [cytoplasm]. Biotin transport via proton symport, no gene assigned.
- 1,5-Diaminopentane [cytoplasm] + H+ [extracellular] + L-Lysine [extracellular] -> 1,5-Diaminopentane [extracellular] + H+ [cytoplasm] + L-Lysine [cytoplasm]. Lysine/Cadaverine antiporter, no gene assigned.
- ATP [cytoplasm] + Cob(I)alamin [extracellular] + H2O [cytoplasm] -> ADP [cytoplasm] + Cob(I)alamin [cytoplasm] + H+ [cytoplasm] + Phosphate [cytoplasm]. Cob(1)alamin transport via ABC system (EC 3.6.3.33), no gene assigned.
- Choline [extracellular] + H+ [extracellular] -> Choline [cytoplasm] + H+ [cytoplasm]. choline transport via proton symport, encoded by SC5F2A.22.
- ATP [cytoplasm] + N,N'-diacetylchitobiose [extracellular] + H2O [cytoplasm] -> ADP [cytoplasm] + N,N'-diacetylchitobiose [cytoplasm] + H+ [cytoplasm] + Phosphate [cytoplasm]. chitobiose transport via ABC system, encoded by (SC7E4.29 and SC7E4.30 and SC7E4.31 and SCO4240) or (SC7B7.02 and SC7b7.03 and SC7b7.04 and SCO4240).
- CO2 [extracellular] <-> CO2 [cytoplasm]. CO2 transporter via diffusion, spontaneous (no gene).
- Cu2+ [extracellular] -> Cu2+ [cytoplasm]. copper transport in via permease (no H+), no gene assigned.
- Deoxyadenosine [extracellular] + H+ [extracellular] -> Deoxyadenosine [cytoplasm] + H+ [cytoplasm]. deoxyadenosine transport in via proton symport, no gene assigned.
- meso-2,6-Diaminoheptanedioate [extracellular] + ATP [cytoplasm] + H2O [cytoplasm] -> meso-2,6-Diaminoheptanedioate [cytoplasm] + ADP [cytoplasm] + H+ [cytoplasm] + Phosphate [cytoplasm]. M-diaminopimelic acid ABC transport, no gene assigned.
- Deoxycytidine [extracellular] + H+ [extracellular] -> Deoxycytidine [cytoplasm] + H+ [cytoplasm]. deoxycytidine transport in via proton symport, no gene assigned.
- Deoxyguanosine [extracellular] + H+ [extracellular] -> Deoxyguanosine [cytoplasm] + H+ [cytoplasm]. deoxyguanosine transport in via proton symport, no gene assigned.
- Deoxyinosine [extracellular] + H+ [extracellular] -> Deoxyinosine [cytoplasm] + H+ [cytoplasm]. deoxyinosine transport in via proton symport, no gene assigned.
- Deoxyribose [extracellular] <-> Deoxyribose [cytoplasm]. deoxyribose transport via diffusion, no gene assigned.
- Deoxyuridine [extracellular] + H+ [extracellular] -> Deoxyuridine [cytoplasm] + H+ [cytoplasm]. deoxyuridine transport in via proton symport, no gene assigned.
- H+ [extracellular] + D-Lactate [extracellular] <-> H+ [cytoplasm] + D-Lactate [cytoplasm]. D-lactate transport via proton symport, encoded by SCE34.10c.
- Ethanolamine [extracellular] + H+ [extracellular] -> Ethanolamine [cytoplasm] + H+ [cytoplasm]. ethanolamine transport in via proton symport, no gene assigned.
- Ethanol [extracellular] <-> Ethanol [cytoplasm]. ethanol reversible transport via diffusion, spontaneous (no gene).
- D-Fructose [extracellular] + Phosphoenolpyruvate [cytoplasm] -> D-Fructose 6-phosphate [cytoplasm] + Pyruvate [cytoplasm]. fructose transport via PEP:PTS/putative fructose-specific permease (EC 2.7.1.69), encoded by malX and SC1A8A.10 and SCE19A.06 and SCE19A.07 and SCE22.13c.
- H+ [extracellular] + Pyruvate [extracellular] <-> H+ [cytoplasm] + Pyruvate [cytoplasm]. pyruvate reversible transport via proton symport, no gene assigned.
- Fumarate [extracellular] + 2 H+ [extracellular] -> Fumarate [cytoplasm] + 2 H+ [cytoplasm]. Fumarate transport via proton symport (2 H), encoded by SC6A11.12.
- D-Galactose [extracellular] + Sodium [extracellular] -> D-Galactose [cytoplasm] + Sodium [cytoplasm]. galactose transport via sodium symport, encoded by SCE66.18.
- D-Glucose [extracellular] + H+ [extracellular] -> D-Glucose [cytoplasm] + H+ [cytoplasm]. D-glucose transport in via proton symport, encoded by SC7A1.22 or SC9A4.15.
- D-Glyceraldehyde [extracellular] <-> D-Glyceraldehyde [cytoplasm]. Glyceraldehyde facilitated diffusion, encoded by SCO1659 or 2SCD60.23c.
- Glycolate [extracellular] <-> Glycolate [cytoplasm]. glycolate transport via diffusion, no gene assigned.
- Glycolate [extracellular] + H+ [extracellular] -> Glycolate [cytoplasm] + H+ [cytoplasm]. glycolate transport via proton symport (irreversible), encoded by SCE34.10c.
- Glycerol [cytoplasm] <-> Glycerol [extracellular]. glycerol transport via channel, encoded by SCO1659 or 2SCD60.23c.
- Glycine [extracellular] + H+ [extracellular] <-> Glycine [cytoplasm] + H+ [cytoplasm]. glycine reversible transport via proton symport, encoded by SCE19A.14c.
- Glycine [extracellular] + Sodium [extracellular] -> Glycine [cytoplasm] + Sodium [cytoplasm]. glycine transport in via sodium symport, encoded by SC8A11.25c.
- Guanosine [extracellular] + H+ [extracellular] -> Guanosine [cytoplasm] + H+ [cytoplasm]. guanosine transport in via proton symport, no gene assigned.
- Guanine [extracellular] <-> Guanine [cytoplasm]. Guanine transport via diffusion, no gene assigned.
- Guanine [extracellular] + H+ [extracellular] -> Guanine [cytoplasm] + H+ [cytoplasm]. guanine transport in via proton symport, encoded by SC9G1.02 or SC9G1.04.
- Hydrogen peroxide [extracellular] <-> Hydrogen peroxide [cytoplasm]. hydrogen peroxide transport via diffusion, spontaneous (no gene).
- H2O [extracellular] <-> H2O [cytoplasm]. H2O transport via diffusion, spontaneous (no gene).
- hypoxanthine [extracellular] <-> Hypoxanthine [cytoplasm]. hypoxanthine transport via facilitated diffusion, no gene assigned.
- H+ [extracellular] + L-Idonate [extracellular] <-> H+ [cytoplasm] + L-Idonate [cytoplasm]. L-idonate transport via proton symport, reversible (EC 3.6.3), encoded by SCO1680 or 2SCK36.14.
- H+ [extracellular] + Indole [extracellular] <-> H+ [cytoplasm] + Indole [cytoplasm]. Indole transport via proton symport, reversible, no gene assigned.
- H+ [extracellular] + L-Lysine [extracellular] -> H+ [cytoplasm] + L-Lysine [cytoplasm]. L-lysine transport in via proton symport, encoded by SCE19A.14c.
- ATP [cytoplasm] + H2O [cytoplasm] + L-Lyxose [extracellular] -> ADP [cytoplasm] + H+ [cytoplasm] + L-Lyxose [cytoplasm] + Phosphate [cytoplasm]. L-lyxose transport via ABC system, no gene assigned.
- H+ [extracellular] + L-Lactate [extracellular] <-> H+ [cytoplasm] + L-Lactate [cytoplasm]. L-lactate reversible transport via proton symport, encoded by SCE34.10c.
- ATP [cytoplasm] + H2O [cytoplasm] + Maltopentaose [extracellular] -> ADP [cytoplasm] + H+ [cytoplasm] + Maltopentaose [cytoplasm] + Phosphate [cytoplasm]. maltopentaose transport via ABC system, encoded by SCO2229 and SCO2230 and SCO2231 and SCO4240.
- ATP [cytoplasm] + H2O [cytoplasm] + Maltotetraose [extracellular] -> ADP [cytoplasm] + H+ [cytoplasm] + Maltotetraose [cytoplasm] + Phosphate [cytoplasm]. maltotetraose transport via ABC system (EC 3.6.3), encoded by SCO2229 and SCO2230 and SCO2231 and SCO4240.
- 2 H+ [extracellular] + L-Malate [extracellular] -> 2 H+ [cytoplasm] + L-Malate [cytoplasm]. Malate transport via proton symport (2 H), encoded by SC6A11.12.
- 3 H+ [extracellular] + L-Malate [extracellular] -> 3 H+ [cytoplasm] + L-Malate [cytoplasm]. malate transport via proton symport (3 H), no gene assigned.
- H+ [extracellular] + D-Mannose [extracellular] -> H+ [cytoplasm] + D-Mannose [cytoplasm]. D-mannose transport in via proton symport, no gene assigned.
- H+ [extracellular] + Melibiose [extracellular] -> H+ [cytoplasm] + Melibiose [cytoplasm]. melibiose transport in via symport, no gene assigned.
- Nitrous oxide [extracellular] <-> Nitrous oxide [cytoplasm]. nitrious oxide transport via diffusion, spontaneous (no gene).
- Nicotinate [extracellular] -> Nicotinate [cytoplasm]. Nicotinic acid uptake, no gene assigned.
- H+ [extracellular] + Sodium [cytoplasm] -> H+ [cytoplasm] + Sodium [extracellular]. sodium transport out via proton antiport, encoded by SCC54.22c.
- 3 H+ [extracellular] + 2 Sodium [cytoplasm] -> 3 H+ [cytoplasm] + 2 Sodium [extracellular]. sodium proton antiporter (H:NA is 1.5)/putative sodium:solute symporter, encoded by SCE66.18 or nhaA or SCO3185 or SCO3603 or 2SC7G11.08.
- Ammonium [extracellular] <-> Ammonium [cytoplasm]. ammonia reversible transport, encoded by SC7A1.27 (can also be spontaneous).
- NMN [extracellular] -> NMN [cytoplasm]. NMN permease, encoded by SC6D7A.05c.
- Nitric oxide [extracellular] <-> Nitric oxide [cytoplasm]. NO transport (diffusion), spontaneous (no gene).
- O2 [extracellular] <-> O2 [cytoplasm]. o2 transport via diffusion, spontaneous (no gene).
- H+ [extracellular] + Phosphate [extracellular] <-> H+ [cytoplasm] + Phosphate [cytoplasm]. phosphate reversible transport via symport, encoded by SCO4138 or SCI8.30.
- Sodium [extracellular] + (R)-Pantothenate [extracellular] -> Sodium [cytoplasm] + (R)-Pantothenate [cytoplasm]. Pantothenate sodium symporter, encoded by SC7E4.26c.
- H+ [extracellular] + L-Proline [extracellular] <-> H+ [cytoplasm] + L-Proline [cytoplasm]. L-proline reversible transport via proton symport, encoded by 2SCG58.25 or SCC53.27 or SC10G8.23c.
- Sodium [extracellular] + L-Proline [extracellular] -> Sodium [cytoplasm] + L-Proline [cytoplasm]. Na+/Proline-L symporter, encoded by SC7E4.26c.
- H+ [extracellular] + Putrescine [extracellular] -> H+ [cytoplasm] + Putrescine [cytoplasm]. putrescine transport in via proton symport, encoded by SCK7.30c.
- Sodium [extracellular] + L-Serine [extracellular] <-> Sodium [cytoplasm] + L-Serine [cytoplasm]. L-serine transport via sodium symport, no gene assigned.
- H+ [extracellular] + Spermidine [cytoplasm] -> H+ [cytoplasm] + Spermidine [extracellular]. spermidine transport out via proton antiport, encoded by SCI7.36c.
- Sodium [extracellular] + L-Threonine [extracellular] -> Sodium [cytoplasm] + L-Threonine [cytoplasm]. L-threonine transport via sodium symport, no gene assigned.
- H+ [extracellular] + Thymine [cytoplasm] <-> H+ [cytoplasm] + Thymine [extracellular]. thymine transport out via proton antiport, reversible, no gene assigned.
- Urea [extracellular] <-> Urea [cytoplasm]. Urea transport via facilitate diffusion, encoded by SCO1659 or 2SCD60.23c.
- H+ [extracellular] + Uridine [extracellular] <-> H+ [cytoplasm] + Uridine [cytoplasm]. uridine transport in via proton symport, reversible, no gene assigned.
- Xanthine [extracellular] <-> Xanthine [cytoplasm]. xanthine transport via facilitated diffusion, no gene assigned.
- H+ [extracellular] + Xanthosine [extracellular] <-> H+ [cytoplasm] + Xanthosine [cytoplasm]. Xanthosine transport via proton symport, no gene assigned.
- ATP [cytoplasm] + H2O [cytoplasm] + Xylitol [extracellular] -> ADP [cytoplasm] + H+ [cytoplasm] + Phosphate [cytoplasm] + Xylitol [cytoplasm]. xylitol transport via ABC system, encoded by SCI7.17 and SCI7.18 and SCI7.16 and SCO4240.
- Citrate [extracellular] + Succinate [cytoplasm] -> Citrate [cytoplasm] + Succinate [extracellular]. Citrate transport via succinate antiport, encoded by SC6G10.17.
- 2 H+ [extracellular] + Succinate [extracellular] -> 2 H+ [cytoplasm] + Succinate [cytoplasm]. succinate transport via proton symport (2 H), encoded by SC6A11.12.
- 3 H+ [extracellular] + Succinate [extracellular] -> 3 H+ [cytoplasm] + Succinate [cytoplasm]. succintate transport via proton symport (3 H), no gene assigned.
- H+ [extracellular] + potassium [extracellular] -> H+ [cytoplasm] + potassium [cytoplasm]. potassium transport in via proton symport, encoded by SCGD3.27c.
- H+ [extracellular] + potassium [cytoplasm] -> H+ [cytoplasm] + potassium [extracellular]. potassium transport out via proton antiport, encoded by SCC54.22c.